Urea Cycle in Helicobacter pylori
Subsystem of all_models_refined (auz107/DS_Lab), a genome-scale metabolic model of Helicobacter pylori. It holds 5 reactions and 7 genes.

1. arginase, EC 3.5.3.1
   L-Arginine + H2O -> Ornithine + Urea  (cytosol)
   Genes: HP1399

2. ornithine carbamoyltransferase, irreversible
   Carbamoyl phosphate + Ornithine -> L-Citrulline + H+ + Phosphate  (cytosol)

3. argininosuccinate synthase, EC 6.3.4.5
   L-Aspartate + ATP + L-Citrulline -> AMP + N(omega)-(L-Arginino)succinate + H+ + Diphosphate  (cytosol)

4. argininosuccinate lyase, EC 4.3.2.1
   N(omega)-(L-Arginino)succinate <-> L-Arginine + Fumarate  (cytosol)

5. urease, EC 3.5.1.5
   H2O + 2 H+ + Urea -> CO2 + 2 Ammonium  (cytosol)
   Genes: (HP0069) and (HP0068) and (HP0067) and (HP0073) and (HP0070) and (HP0072)